One subsystem of AGORA2 Staphylococcus aureus subsp aureus NN50, a genome-scale metabolic model of Staphylococcus aureus subsp aureus NN50, version 2.01: 14 reactions and 13 genes.

reaction | equation | compartment | EC | gene rule | PMID
3,4-Dihydroxy-2-butanone-4-phosphate synthase | D-ribulose 5-phosphate(2-) => 3,4-dihydroxy-2-butanone 4-phosphate + Formate + H+ | cytosol | 4.1.99.12 | 1112349.3.898_6.peg | -
riboflavin synthase | 4-(1-D-Ribitylamino)-5-aminouracil + 3,4-dihydroxy-2-butanone 4-phosphate => 6,7-Dimethyl-8-(1-D-ribityl)lumazine + 2 H2O + phosphate | cytosol | 2.5.1.9 | 1112349.3.897_8.peg | -
riboflavin synthase | 2 6,7-Dimethyl-8-(1-D-ribityl)lumazine => 4-(1-D-Ribitylamino)-5-aminouracil + Riboflavin | cytosol | 2.5.1.9 | 1112349.3.899_10.peg | -
Riboflavin Kinase | ATP + Riboflavin => ADP + FMN + H+ | cytosol | 2.7.1.26 | 1112349.3.1972_19_17.peg | -
FMN Adenylyltransferase | ATP + FMN + H+ => FAD + Diphosphate | cytosol | 2.7.7.2 | 1112349.3.1972_19_17.peg | -
FMN reductase | FMN + H+ + NADH => Reduced FMN + NAD+ | cytosol | 1.5.1.29 | NN50_RS05175 | -
diaminohydroxyphosphoribosylaminopryrimidine deaminase (25drapp) | 2,5-Diamino-6-(ribosylamino)-4-(3H)-pyrimidinone 5-phosphate + H2O + H+ => 5-Amino-6-(5-phosphoribosylamino)uracil + Ammonium | cytosol | 3.5.4.26 | 1112349.3.900_2_5.peg | -
5-amino-6-(5-phosphoribosylamino)uracil reductase | 5-Amino-6-(5-phosphoribosylamino)uracil + H+ + NADPH => 5-Amino-6-(5-phosphoribitylamino)uracil + NADP+ | cytosol | 1.1.1.193 | 1112349.3.900_2_5.peg | -
pyrimidine phosphatase | 5-Amino-6-(5-phosphoribitylamino)uracil + H2O => 4-(1-D-Ribitylamino)-5-aminouracil + phosphate | cytosol | 3.1.3.- | 1112349.3.768.peg | -
Ferroxidase | 4 Fe2+ + 4 H+ + O2 => 4 Fe3+ + 2 H2O | cytosol | 1.16.3.1 | NN50_RS02175 | -
GTP cyclohydrolase II | GTP + 3 H2O => 2,5-Diamino-6-hydroxy-4-(5-phosphoribosylamino)-pyrimidine + Formate + 2 H+ + Diphosphate | cytosol | 3.5.4.25 | 1112349.3.898_6.peg | -
diaminohydroxyphosphoribosylaminopyrimidine deaminase | 2,5-Diamino-6-hydroxy-4-(5-phosphoribosylamino)-pyrimidine + H2O + H+ => 5-Amino-6-(5-phosphoribosylamino)uracil + Ammonium | cytosol | 3.5.4.26 | NN50_RS04870 and NN50_RS04870 | -
GTP diphosphokinase | ATP + GTP => AMP + Guanosine 3-diphosphate 5-triphosphate + H+ | cytosol | 2.7.6.5 | NN50_RS09730 or (NN50_RS04000 or NN50_RS11070) | -
5-Nucleotidase (dTMP) | H2O + NMN => phosphate + N-Ribosylnicotinamide | cytosol | 3.1.3.35, 3.1.3.5, 3.1.3.89 | NN50_RS06295 | -

Genes: 1112349.3.900_2_5.peg, 1112349.3.898_6.peg, NN50_RS04870, NN50_RS02175, 1112349.3.1972_19_17.peg, NN50_RS05175, NN50_RS09730, NN50_RS04000, NN50_RS11070, NN50_RS06295, 1112349.3.768.peg, 1112349.3.897_8.peg, 1112349.3.899_10.peg

Subsystem: Vitamin B2 metabolism